One subsystem of 1352356.3 (emmamglass/PATHGENN), a genome-scale metabolic model of Helicobacter pylori SouthAfrica20: 18 reactions and 20 genes.
The model file names no subsystems; reactions are grouped by the subsystem or pathway that their identifiers have in BiGG, VMH, KEGG or MetaCyc, so a group may be only a fragment of its pathway.
Gene identifiers with a prefix, such as hpys:HPSA20_1352, appear to be sequence matches in KEGG and can belong to other species.

1. Shikimate 5-Dehydrogenase, EC 1.1.1.25, 1.1.1.282
   Shikimate + NADP <-> 3-Dehydroshikimate + NADPH + H+  (cytosol)
   Genes: hpys:HPSA20_1352

2. 3-DEHYDROQUINATE-DEHYDRATASE-RXN, EC 4.2.1.10
   5-Dehydroquinate <-> H2O + 3-Dehydroshikimate  (cytosol)
   Genes: hps:HPSH_02125

3. ATP:shikimate 3-phosphotransferase, EC 2.7.1.71
   ATP + Shikimate <-> ADP + H+ + 3-phosphoshikimate  (cytosol)
   Genes: hpys:HPSA20_0177

4. 3-Phosphoshikimate 1-Carboxyvinyltransferase, EC 2.5.1.19
   3-phosphoshikimate + Phosphoenolpyruvate -> 5-O--1-Carboxyvinyl-3-phosphoshikimate + Phosphate  (cytosol)
   Genes: hpys:HPSA20_1084 or rar:RIA_1481

5. Chorismate Synthase, EC 4.2.3.5
   5-O--1-Carboxyvinyl-3-phosphoshikimate -> Phosphate + Chorismate  (cytosol)
   Genes: hpys:HPSA20_0692

6. ANS, EC 4.1.3.27
   L-Glutamine + Chorismate -> Pyruvate + L-Glutamate + H+ + Anthranilate  (cytosol)
   Genes: hpys:HPSA20_1387 or hpys:HPSA20_1386

7. ANPRT, EC 2.4.2.18
   Anthranilate + PRPP -> N-5-phosphoribosyl-anthranilate + PPi + H+  (cytosol)
   Genes: hpys:HPSA20_1385 or daa:AKL17_1428

8. Pra Isomerase, EC 5.3.1.24
   N-5-phosphoribosyl-anthranilate <-> 1-(2-carboxyphenylamino)-1-deoxyribulose 5-phosphate  (cytosol)
   Genes: hpys:HPSA20_1384

9. 1-(2-Carboxyphenylamino)-1-deoxy-D-ribulose-5-phosphate, EC 4.1.1.48
   1-(2-carboxyphenylamino)-1-deoxyribulose 5-phosphate + H+ -> Indoleglycerol phosphate + H2O + CO2  (cytosol)
   Genes: hpys:HPSA20_0307 or hpys:HPSA20_1384

10. (1S,2R)-1-C-(Indol-3-Yl)Glycerol 3-Phosphate D-Glyceraldehyde-3-Phosphate-Lyase, EC 4.1.2.8, 4.2.1.20
   Indoleglycerol phosphate <-> indol + Glyceraldehyde3-phosphate  (cytosol)
   Genes: hpys:HPSA20_1382 or hpys:HPSA20_1383

11. L-Serine hydro-lyase (adding indoleglycerol-phosphate), EC 4.2.1.122, 4.2.1.20
   L-Serine + indol -> L-Tryptophan + H2O  (cytosol)
   Genes: hpys:HPSA20_1382 or hpys:HPSA20_1383

12. Chorismate Pyruvate-Lyase (Amino-Accepting; Anthranilate-Forming), EC 4.1.3.27
   NH3 + Chorismate -> H2O + Pyruvate + H+ + Anthranilate  (cytosol)
   Genes: hpys:HPSA20_1387 or hpys:HPSA20_1386

13. Chorismate Mutase, EC 5.4.99.5
   Chorismate -> Prephenate  (cytosol)
   Genes: hes:HPSA_01475

14. Prephenate Dehydrogenase, EC 1.3.1.12
   Prephenate + NAD -> NADH + CO2 + p-hydroxyphenylpyruvate  (cytosol)
   Genes: hpys:HPSA20_1640

15. Prephenate Dehydratase, EC 4.2.1.51, 4.2.1.91
   H+ + Prephenate -> H2O + CO2 + Phenylpyruvate  (cytosol)
   Genes: lri:NCTC12151_00836 or ipo:Ilyop_1568

16. L-Arogenate hydro-lyase (decarboxylating), EC 4.2.1.51, 4.2.1.91
   Pretyrosine + H+ -> H2O + CO2 + L-Phenylalanine  (cytosol)
   Genes: lri:NCTC12151_00836 or ipo:Ilyop_1568

17. Dahpsyn-Rxn.N, EC 2.5.1.54, 4.1.2.15
   H2O + Phosphoenolpyruvate + D-Erythrose4-phosphate -> Phosphate + DAHP  (cytosol)
   Genes: hpys:HPSA20_0152

18. 3-Dehydroquinate-Synthase-Rxn.D, EC 4.2.3.4
   DAHP -> 5-Dehydroquinate + Phosphate  (cytosol)
   Genes: hpys:HPSA20_0314

Genes: hpys:HPSA20_0314, hpys:HPSA20_0307, hpys:HPSA20_1384, hpys:HPSA20_1385, daa:AKL17_1428, hpys:HPSA20_1352, hpys:HPSA20_1084, rar:RIA_1481, hpys:HPSA20_1387, hpys:HPSA20_1386, hpys:HPSA20_1382, hpys:HPSA20_1383, hpys:HPSA20_1640, hpys:HPSA20_0177, hps:HPSH_02125, lri:NCTC12151_00836, ipo:Ilyop_1568, hpys:HPSA20_0692, hes:HPSA_01475, hpys:HPSA20_0152

Subsystem: Phenylalanine, tyrosine and tryptophan biosynthesis